Lysine metabolism in Eubacterium ramulus ATCC 29099
Subsystem of AGORA2 Eubacterium ramulus ATCC 29099, a genome-scale metabolic model of Eubacterium ramulus ATCC 29099, version 2.01. It holds 9 reactions and 10 genes.

- LL-2,6-Diaminoheptanedioate + 2-Oxoglutarate ⇌ L-glutamate + H2O + H+ + 2,3,4,5-Tetrahydrodipicolinate in the cytosol. L,L-diaminopimelate aminotransferase (EC 2.6.1.83), encoded by g.208433.CDS.1875. MetaNetX MNXR33992.
- LL-2,6-Diaminoheptanedioate ⇌ meso-2,6-Diaminoheptanedioate in the cytosol. diaminopimelate epimerase (EC 5.1.1.7), encoded by g.208433.CDS.1871. MetaNetX MNXR1432.
- meso-2,6-Diaminoheptanedioate + H+ → CO2 + L-lysine in the cytosol. diaminopimelate decarboxylase (EC 4.1.1.20), encoded by g.208433.CDS.51 or g.208433.CDS.1599. MetaNetX MNXR1430.
- L-lysine ⇌ (3S)-3,6-Diaminohexanoate in the cytosol. Lysine 2,3-aminomutase (EC 5.4.3.2), encoded by g.208433.CDS.1130. MetaNetX MNXR3345.
- (3S)-3,6-Diaminohexanoate ⇌ (3S,5S)-3,5-Diaminocaproate in the cytosol. (3S)-3,6-Diaminohexanoate 5,6-aminomutase (EC 5.4.3.3), encoded by g.208433.CDS.1678 or g.208433.CDS.1572. MetaNetX MNXR6765.
- H+ + L-lysine → 1,5-Diaminopentane + CO2 in the cytosol. lysine decarboxylase (EC 4.1.1.18), encoded by g.208433.CDS.2852. MetaNetX MNXR3346.
- L-Aspartate 4-semialdehyde + Pyruvate → 2,3-Dihydrodipicolinate + 2 H2O + H+ in the cytosol. dihydrodipicolinate synthase (EC 4.3.3.7), encoded by g.208433.CDS.1759. MetaNetX MNXR1557.
- 2,3-Dihydrodipicolinate + H+ + NADPH → NADP+ + 2,3,4,5-Tetrahydrodipicolinate in the cytosol. dihydrodipicolinate reductase (NADPH) (EC 1.3.1.26), encoded by g.208433.CDS.1457. MetaNetX MNXR1556.
- L-2-Amino-6-oxopimelate → H2O + H+ + 2,3,4,5-Tetrahydrodipicolinate in the cytosol. L-2-Amino-6-oxopimelate conversion to 2,3,4,5-Tetrahydrodipicolinate (spontaneous), no gene assigned. MetaNetX MNXR15641.